Path2Models BMID000000141342: Starch and sucrose metabolism
Organism: Caulobacter crescentus (strain ATCC 19089 / CB15)
17 reactions and 30 genes.
The model assigns no subsystems; reactions are grouped by the KEGG pathway of their KEGG reaction, so a group may be only a fragment of its pathway. Arrows are two-way because the pipeline did not curate directions.

reaction | equation | compartment | EC | gene rule | PMID
alpha-D-Glucose 6-phosphate ketol-isomerase | beta-D-fructofuranose 6-phosphate(2-) ⇌ alpha-D-glucose 6-phosphate(2-) | intracellular | 5.3.1.9 | CC_0222 | -
alpha-D-Glucose 1-phosphate 1,6-phosphomutase | alpha-D-glucose 6-phosphate(2-) ⇌ alpha-D-glucose 1-phosphate(2-) | intracellular | 5.4.2.10, 5.4.2.2, 5.4.2.5, 5.4.2.6, 5.4.2.8 | CC_0085 or CC_2264 or MetaCyc_CC2264_MONOMER or MetaCyc_CC0117_MONOMER or MetaCyc_CC0085_MONOMER | -
UTP:alpha-D-glucose-1-phosphate uridylyltransferase | H(+) + diphosphate(3-) + UDP-D-glucose(2-) ⇌ H(+) + UTP (3-) + alpha-D-glucose 1-phosphate(2-) | intracellular | 2.7.7.9 | CC_3637 or MetaCyc_CC3637_MONOMER | -
UDP-glucose glucophosphohydrolase | H2O + UDP-D-glucose(2-) ⇌ 2 H(+) + UMP(2-) + alpha-D-glucose 1-phosphate(2-) | intracellular | 3.6.1.45, 3.6.1.8, 3.6.1.9 | CC_1747 | -
ATP:alpha-D-glucose 6-phosphotransferase | H(+) + alpha-D-glucose 6-phosphate(2-) + ADP ⇌ ATP + alpha-D-glucose | intracellular | 2.7.1.1, 2.7.1.2 | CC_2054 or CC_3167 | -
sucrose alpha-glucohydrolase | sucrose + H2O ⇌ beta-D-fructofuranose + alpha-D-glucose | intracellular | 3.2.1.20, 3.2.1.21, 3.2.1.22, 3.2.1.26, 3.2.1.48 | CC_0796 or CC_2285 | -
D-Glucoside glucohydrolase | H2O + D-glucoside ⇌ a primary alcohol + alpha-D-glucose | intracellular | 3.2.1.21 | CC_0797 or CC_0968 or CC_1105 or CC_1756 or CC_2052 or CC_2136 | -
1,4-alpha-D-Glucan glucohydrolase | starch + H2O ⇌ starch + alpha-D-glucose | intracellular | 3.2.1.10, 3.2.1.3 | CC_2282 | -
maltose glucohydrolase | maltose + H2O ⇌ 2 alpha-D-glucose | intracellular | 3.2.1.20 | CC_0796 or CC_2285 | -
alpha-D-Glucose 6-phosphate phosphohydrolase | H2O + alpha-D-glucose 6-phosphate(2-) ⇌ phosphate + alpha-D-glucose | intracellular | 3.1.3.9 | CC_2054 or CC_3167 | -
ATP:D-fructose 6-phosphotransferase | H(+) + ADP + beta-D-fructofuranose 6-phosphate(2-) ⇌ beta-D-fructofuranose + ATP | intracellular | 2.7.1.1, 2.7.1.4 | CC_1134 or MetaCyc_CC1134_MONOMER | -
UDP-glucose:NAD+ 6-oxidoreductase | H2O + UDP-D-glucose(2-) + 2 NAD(+) ⇌ 3 H(+) + 2 NADH(2-) + UDP-alpha-D-glucuronate(3-) | intracellular | 1.1.1.22 | CC_2379 or CC_2382 or MetaCyc_CC2379_MONOMER or MetaCyc_CC2382_MONOMER | -
UDP-glucuronate 4-epimerase | UDP-alpha-D-galacturonate ⇌ UDP-alpha-D-glucuronate(3-) | intracellular | 5.1.3.6 | CC_2378 | -
cellobiose glucohydrolase | H2O + cellobiose ⇌ 2 beta-D-glucose | intracellular | 3.2.1.21 | CC_0797 or CC_0968 or CC_1105 or CC_1756 or CC_2052 or CC_2136 | -
1,4-beta-D-Glucan glucohydrolase | H2O + Cellulose ⇌ beta-D-glucose + Cellulose | intracellular | 3.2.1.21 | CC_0797 or CC_0968 or CC_1105 or CC_1756 or CC_2052 or CC_2136 | -
1,4-alpha-D-Glucan:1,4-alpha-D-glucan 4-alpha-D-glycosyltransferase | maltose ⇌ D-glucopyranose + linear maltodextrin | intracellular | 2.4.1.25 | CC_0796 or CC_2285 | -
D-xylose xylohydrolase | H2O + 1,4-beta-D-Xylan ⇌ D-xylose + 1,4-beta-D-Xylan | intracellular | 3.2.1.37 | CC_0989 or CC_2357 or CC_2802 | -

Genes: CC_0222, CC_0085, CC_2264, MetaCyc_CC2264_MONOMER, MetaCyc_CC0117_MONOMER, MetaCyc_CC0085_MONOMER, CC_2054, CC_3167, CC_3637, MetaCyc_CC3637_MONOMER, CC_2379, CC_2382, MetaCyc_CC2379_MONOMER, MetaCyc_CC2382_MONOMER, CC_1134, MetaCyc_CC1134_MONOMER, CC_1747, CC_0797, CC_0968, CC_1105, CC_1756, CC_2052, CC_2136, CC_0989, CC_2357, CC_2802, CC_0796, CC_2285, CC_2378, CC_2282